One subsystem of AGORA2 Salmonella enterica subsp enterica serovar Agona str 49 E 09, a genome-scale metabolic model of Salmonella enterica subsp enterica serovar Agona str 49 E 09, version 2.01: 5 reactions and 7 genes.

- D-arabino-6-Phospho-hex-3-ulose <=> D-Fructose 6-phosphate in the cytosol. 6-phospho-3-hexuloisomerase (EC 5.3.1.27), encoded by SA49_RS21575 or (SA49_RS12000 or WP_001149561.1).
- alpha,beta-Dihydroxyethyl-ThDP + formaldehyde <=> glycerone + H+ + Thiamine diphosphate in the cytosol. alpha,beta-Dihydroxyethyl-TPP:formaldehyde glycolaldehydetransferase, encoded by WP_000006778.1.
- formaldehyde + D-xylulose 5-phosphate(2-) <=> glycerone + Glyceraldehyde 3-phosphate in the cytosol. D-Xylulose-5-phosphate:formaldehyde glycolaldehydetransferase, encoded by WP_000006778.1.
- hydroxymethylglutathione + NAD+ <=> S-formylglutathionate(1-) + H+ + NADH in the cytosol. formaldehyde dehydrogenase (EC 1.1.1, 1.1.1.284), encoded by WP_006898232.1 or SA49_RS17215.
- S-(hydroxymethyl)glutathione(1-) + NADP+ <=> S-formylglutathionate(1-) + H+ + NADPH in the cytosol. S-(hydroxymethyl)glutathione:NADP+ oxidoreductase (EC 1.1.1.284), encoded by WP_000646110.1 or (WP_006898232.1 or SA49_RS17215).

Subsystem: Methane metabolism